Taurine and hypotaurine metabolism in Corynebacterium lipophiloflavum DSM 44291
Subsystem of 525263.3 (emmamglass/ProbioticsAndWomensHealth), a genome-scale metabolic model of Corynebacterium lipophiloflavum DSM 44291. It holds 3 reactions and 3 genes.
The model file names no subsystems; reactions are grouped by the subsystem or pathway that their identifiers have in BiGG, VMH, KEGG or MetaCyc, so a group may be only a fragment of its pathway.
Gene identifiers with a prefix, such as hpaz:K756_11830, appear to be sequence matches in KEGG and can belong to other species.

1. (5-L-Glutamyl)-Peptide:Taurine 5-Glutamyltransferase, EC 2.3.2.2
   Taurine + (5-L-Glutamyl)-peptide <=> 5-Glutamyl-taurine + Peptide  (cytosol)
   Genes: hpaz:K756_11830

2. Acetate Kinase (Ec:2.7.2.1), EC 2.7.2.15
   ATP + Acetate <=> ADP + Acetylphosphate  (cytosol)
   Genes: csan:E3227_05295

3. Acetyl-Coa:Phosphate Acetyltransferase, EC 2.3.1.8
   Phosphate + Acetyl-CoA <=> CoA + Acetylphosphate  (cytosol)
   Genes: csan:E3227_05290

Genes: hpaz:K756_11830, csan:E3227_05295, csan:E3227_05290